One subsystem of AGORA2 Escherichia coli O104 H4 str 11 02318, a genome-scale metabolic model of Escherichia coli O104 H4 str 11 02318, version 2.01: 1159 reactions (part 3 of 5).

455. beta-glucuronidase reaction product export Dihydroxyvoriconazole, periplasmatic
   Dihydroxyvoriconazole [cytosol] => Dihydroxyvoriconazole [periplasm]

456. Dihydroxyvoriconazole diffusion extracellular to periplasm
   Dihydroxyvoriconazole [extracellular space] <=> Dihydroxyvoriconazole [periplasm]

457. 2-deoxy-D-ribose diffusion extracellular to periplasm
   2-deoxy-D-ribose [extracellular space] <=> 2-deoxy-D-ribose [periplasm]

458. Deoxyribose transport via ABC system, periplasmatic
   ATP [cytosol] + 2-deoxy-D-ribose [periplasm] + H2O [cytosol] => ADP [cytosol] + 2-deoxy-D-ribose [cytosol] + H+ [cytosol] + phosphate [cytosol]

459. Deoxyuridine diffusion extracellular to periplasm
   Deoxyuridine [extracellular space] <=> Deoxyuridine [periplasm]

460. deoxyuridine transport in via proton symport, periplasmatic
   Deoxyuridine [periplasm] + H+ [periplasm] => Deoxyuridine [cytosol] + H+ [cytosol]

461. Dextrorphan O-Glucuronide diffusion extracellular to periplasm
   Dextrorphan O-Glucuronide [extracellular space] <=> Dextrorphan O-Glucuronide [periplasm]

462. Glucuronate transport in via proton symport Dextrorphan O-Glucuronide, periplasmatic
   Dextrorphan O-Glucuronide [periplasm] + H+ [periplasm] => Dextrorphan O-Glucuronide [cytosol] + H+ [cytosol]

463. beta-glucuronidase reaction product export Dextrorphan, periplasmatic
   Dextrorphan [cytosol] => Dextrorphan [periplasm]

464. Dextrorphan diffusion extracellular to periplasm
   Dextrorphan [extracellular space] <=> Dextrorphan [periplasm]

465. Efavirenz Glucuronide diffusion extracellular to periplasm
   Efavirenz Glucuronide [extracellular space] <=> Efavirenz Glucuronide [periplasm]

466. Glucuronate transport in via proton symport Efavirenz Glucuronide, periplasmatic
   Efavirenz Glucuronide [periplasm] + H+ [periplasm] => Efavirenz Glucuronide [cytosol] + H+ [cytosol]

467. beta-glucuronidase reaction product export Efavirenz, periplasmatic
   Efavirenz [cytosol] => Efavirenz [periplasm]

468. Efavirenz diffusion extracellular to periplasm
   Efavirenz [extracellular space] <=> Efavirenz [periplasm]

469. Eltrombopag Glucuronide (M2) diffusion extracellular to periplasm
   Eltrombopag Glucuronide (M2) [extracellular space] <=> Eltrombopag Glucuronide (M2) [periplasm]

470. Glucuronate transport in via proton symport Eltrombopag Glucuronide (M2), periplasmatic
   Eltrombopag Glucuronide (M2) [periplasm] + H+ [periplasm] => Eltrombopag Glucuronide (M2) [cytosol] + H+ [cytosol]

471. Eltrombopag M3 (Glucuronide Conjugate) diffusion extracellular to periplasm
   Eltrombopag M3 (Glucuronide Conjugate) [extracellular space] <=> Eltrombopag M3 (Glucuronide Conjugate) [periplasm]

472. Glucuronate transport in via proton symport Eltrombopag M3 (Glucuronide Conjugate), periplasmatic
   Eltrombopag M3 (Glucuronide Conjugate) [periplasm] + H+ [periplasm] => Eltrombopag M3 (Glucuronide Conjugate) [cytosol] + H+ [cytosol]

473. Eltrombopag M4 (Glucuronide Conjugate) diffusion extracellular to periplasm
   Eltrombopag M4 (Glucuronide Conjugate) [extracellular space] <=> Eltrombopag M4 (Glucuronide Conjugate) [periplasm]

474. Glucuronate transport in via proton symport Eltrombopag M4 (Glucuronide Conjugate), periplasmatic
   Eltrombopag M4 (Glucuronide Conjugate) [periplasm] + H+ [periplasm] => Eltrombopag M4 (Glucuronide Conjugate) [cytosol] + H+ [cytosol]

475. beta-glucuronidase reaction product export Eltrombopag, periplasmatic
   Eltrombopag [cytosol] => Eltrombopag [periplasm]

476. Eltrombopag diffusion extracellular to periplasm
   Eltrombopag [extracellular space] <=> Eltrombopag [periplasm]

477. 17beta-estradiol 3-glucosiduronic acid diffusion extracellular to periplasm
   17beta-estradiol 3-glucosiduronic acid [extracellular space] <=> 17beta-estradiol 3-glucosiduronic acid [periplasm]

478. Glucuronate transport in via proton symport estradiol-17-glucuronide, periplasmatic
   17beta-estradiol 3-glucosiduronic acid [periplasm] + H+ [periplasm] => 17beta-estradiol 3-glucosiduronic acid [cytosol] + H+ [cytosol]

479. beta-glucuronidase reaction product export estradiol, periplasmatic
   Estradiol c [cytosol] => Estradiol c [periplasm]

480. estradiol diffusion extracellular to periplasm
   Estradiol c [extracellular space] <=> Estradiol c [periplasm]

481. 16-Glucuronide-estriol diffusion extracellular to periplasm
   16-Glucuronide-estriol [extracellular space] <=> 16-Glucuronide-estriol [periplasm]

482. Glucuronate transport in via proton symport estriol-16-glucuronide, periplasmatic
   16-Glucuronide-estriol [periplasm] + H+ [periplasm] => 16-Glucuronide-estriol [cytosol] + H+ [cytosol]

483. beta-glucuronidase reaction product export estriol, periplasmatic
   Estriol c [cytosol] => Estriol c [periplasm]

484. estriol diffusion extracellular to periplasm
   Estriol c [extracellular space] <=> Estriol c [periplasm]

485. estrone 3-glucosiduronic acid diffusion extracellular to periplasm
   estrone 3-glucosiduronic acid [extracellular space] <=> estrone 3-glucosiduronic acid [periplasm]

486. Glucuronate transport in via proton symport Estrone-3-glucuronide, periplasmatic
   estrone 3-glucosiduronic acid [periplasm] + H+ [periplasm] => estrone 3-glucosiduronic acid [cytosol] + H+ [cytosol]

487. estrone diffusion extracellular to periplasm
   Estrone cytosol [extracellular space] <=> Estrone cytosol [periplasm]

488. beta-glucuronidase reaction product export estrone, periplasmatic
   Estrone cytosol [cytosol] => Estrone cytosol [periplasm]

489. etha[c] diffusion extracellular to periplasm
   Ethanolamine [extracellular space] <=> Ethanolamine [periplasm]

490. Ethanolamine transport in via proton symport, periplasmatic
   Ethanolamine [periplasm] + H+ [periplasm] => Ethanolamine [cytosol] + H+ [cytosol]

491. ethanesulfonate diffusion extracellular to periplasm
   ethanesulfonate [extracellular space] <=> ethanesulfonate [periplasm]

492. ethanesulfonate transport via ABC system, periplasmatic
   ATP [cytosol] + ethanesulfonate [periplasm] + H2O [cytosol] => ADP [cytosol] + ethanesulfonate [cytosol] + H+ [cytosol] + phosphate [cytosol]

493. ethanol diffusion extracellular to periplasm
   Ethanol [extracellular space] <=> Ethanol [periplasm]

494. ethanol reversible transport via proton symport, periplasmatic
   Ethanol [periplasm] + H+ [periplasm] <=> Ethanol [cytosol] + H+ [cytosol]

495. Ezetimibe Glucuronide diffusion extracellular to periplasm
   Ezetimibe Glucuronide [extracellular space] <=> Ezetimibe Glucuronide [periplasm]

496. Glucuronate transport in via proton symport Ezetimibe Glucuronide, periplasmatic
   Ezetimibe Glucuronide [periplasm] + H+ [periplasm] => Ezetimibe Glucuronide [cytosol] + H+ [cytosol]

497. beta-glucuronidase reaction product export Ezetimibe, periplasmatic
   Ezetimibe [cytosol] => Ezetimibe [periplasm]

498. Ezetimibe diffusion extracellular to periplasm
   Ezetimibe [extracellular space] <=> Ezetimibe [periplasm]

499. formaldehyde diffusion extracellular to periplasm
   formaldehyde [extracellular space] <=> formaldehyde [periplasm]

500. Free Diffusion, periplasmatic
   formaldehyde [periplasm] <=> formaldehyde [cytosol]

501. 5-Fluorocytosine diffusion extracellular to periplasm
   5-Fluorocytosine [extracellular space] <=> 5-Fluorocytosine [periplasm]

502. 5-fluorocytosine transport via Faciliated Diffusion, periplasmatic
   5-Fluorocytosine [periplasm] <=> 5-Fluorocytosine [cytosol]

503. Fe2+ diffusion extracellular to periplasm
   Fe2+ [extracellular space] <=> Fe2+ [periplasm]

504. iron (II) transport via ABC system, periplasmatic
   ATP [cytosol] + Fe2+ [periplasm] + H2O [cytosol] => ADP [cytosol] + Fe2+ [cytosol] + H+ [cytosol] + phosphate [cytosol]

505. Fe3+ diffusion extracellular to periplasm
   Fe3+ [extracellular space] <=> Fe3+ [periplasm]

506. iron (III) transport via ABC system, periplasmatic, EC 3.6.3.30
   ATP [cytosol] + Fe3+ [periplasm] + H2O [cytosol] => ADP [cytosol] + Fe3+ [cytosol] + H+ [cytosol] + phosphate [cytosol]

507. iron III transport, periplasmatic
   Fe3+ [periplasm] => Fe3+ [cytosol]

508. Ferrichrome diffusion extracellular to periplasm
   Ferrichrome [extracellular space] <=> Ferrichrome [periplasm]

509. Ferrichrome transport via ABC module, periplasmatic, EC 3.6.3.34
   ATP [cytosol] + Ferrichrome [periplasm] + H2O [cytosol] => ADP [cytosol] + Ferrichrome [cytosol] + H+ [cytosol] + phosphate [cytosol]

510. Folate secretion, periplasmatic
   Folate [cytosol] => Folate [periplasm]

511. Folate diffusion extracellular to periplasm
   Folate [extracellular space] <=> Folate [periplasm]

512. Formate diffusion extracellular to periplasm
   Formate [extracellular space] <=> Formate [periplasm]

513. formate transport in via proton symport, periplasmatic
   Formate [periplasm] + H+ [periplasm] <=> Formate [cytosol] + H+ [cytosol]

514. D-Fructuronate diffusion extracellular to periplasm
   D-Fructuronate [extracellular space] <=> D-Fructuronate [periplasm]

515. D-fructuronate transport via proton symport, reversible, periplasmatic
   D-Fructuronate [periplasm] + H+ [periplasm] <=> D-Fructuronate [cytosol] + H+ [cytosol]

516. D-Fructose diffusion extracellular to periplasm
   D-Fructose [extracellular space] <=> D-Fructose [periplasm]

517. D-fructose transport via PEP:Pyr PTS, periplasmatic
   D-Fructose [periplasm] + Phosphoenolpyruvate [cytosol] => D-Fructose 1-phosphate [cytosol] + Pyruvate [cytosol]

518. L-Fucose 1-phosphate diffusion extracellular to periplasm
   L-Fucose 1-phosphate [extracellular space] <=> L-Fucose 1-phosphate [periplasm]

519. Fucose 1-phosphate transport via phosphate antiport, periplasmatic
   L-Fucose 1-phosphate [periplasm] + 2 phosphate [cytosol] <=> L-Fucose 1-phosphate [cytosol] + 2 phosphate [periplasm]

520. Fumarate diffusion extracellular to periplasm
   Fumarate [extracellular space] <=> Fumarate [periplasm]

521. Fumarate transport via proton symport (2 H), periplasmatic
   Fumarate [periplasm] + 2 H+ [periplasm] => Fumarate [cytosol] + 2 H+ [cytosol]

522. Fumarate transport via diffusion, periplasmatic
   Fumarate [cytosol] <=> Fumarate [periplasm]

523. fumarate irreversible transport via symport, periplasmatic
   Fumarate [periplasm] + H+ [periplasm] => Fumarate [cytosol] + H+ [cytosol]

524. fluvstatin-glucuronide diffusion extracellular to periplasm
   fluvstatin-glucuronide [extracellular space] <=> fluvstatin-glucuronide [periplasm]

525. Glucuronate transport in via proton symport fluvstatin-glucuronide, periplasmatic
   fluvstatin-glucuronide [periplasm] + H+ [periplasm] => fluvstatin-glucuronide [cytosol] + H+ [cytosol]

526. des-isopropyl-dihydro-fluvastatin-tetranor-glucuronide diffusion extracellular to periplasm
   des-isopropyl-dihydro-fluvastatin-tetranor-glucuronide [extracellular space] <=> des-isopropyl-dihydro-fluvastatin-tetranor-glucuronide [periplasm]

527. Glucuronate transport in via proton symport des-isopropyl-dihydro-fluvastatin-tetranor-glucuronide, periplasmatic
   des-isopropyl-dihydro-fluvastatin-tetranor-glucuronide [periplasm] + H+ [periplasm] => des-isopropyl-dihydro-fluvastatin-tetranor-glucuronide [cytosol] + H+ [cytosol]

528. beta-glucuronidase reaction product export des-isopropyl-dihydro-fluvastatin-tetranor, periplasmatic
   des-isopropyl-dihydro-fluvastatin-tetranor [cytosol] => des-isopropyl-dihydro-fluvastatin-tetranor [periplasm]

529. des-isopropyl-dihydro-fluvastatin-tetranor diffusion extracellular to periplasm
   des-isopropyl-dihydro-fluvastatin-tetranor [extracellular space] <=> des-isopropyl-dihydro-fluvastatin-tetranor [periplasm]

530. beta-glucuronidase reaction product export fluvastatin, periplasmatic
   fluvastatin [cytosol] => fluvastatin [periplasm]

531. fluvastatin diffusion extracellular to periplasm
   fluvastatin [extracellular space] <=> fluvastatin [periplasm]

532. D-Glucose 6-phosphate diffusion extracellular to periplasm
   D-Glucose 6-phosphate [extracellular space] <=> D-Glucose 6-phosphate [periplasm]

533. Glucose-6-phosphate transport via phosphate antiport, periplasmatic
   D-Glucose 6-phosphate [periplasm] + 2 phosphate [cytosol] => D-Glucose 6-phosphate [cytosol] + 2 phosphate [periplasm]

534. D-Galactonate diffusion extracellular to periplasm
   D-Galactonate [extracellular space] <=> D-Galactonate [periplasm]

535. D-galactonate transport via proton symport, reversible, periplasmatic
   D-Galactonate [periplasm] + H+ [periplasm] <=> D-Galactonate [cytosol] + H+ [cytosol]

536. D-Galactarate diffusion extracellular to periplasm
   D-Galactarate [extracellular space] <=> D-Galactarate [periplasm]

537. galactarate transport in via proton symport, periplasmatic
   D-Galactarate [periplasm] + H+ [periplasm] <=> D-Galactarate [cytosol] + H+ [cytosol]

538. galactitol diffusion extracellular to periplasm
   galactitol [extracellular space] <=> galactitol [periplasm]

539. Galactitol transport via PEP:Pyr PTS, periplasmatic
   galactitol [periplasm] + Phosphoenolpyruvate [cytosol] => Galactitol 1-phosphate [cytosol] + Pyruvate [cytosol]

540. galacturonate transport in via proton symport, periplasmatic
   D-Galacturonate [cytosol] + H+ [cytosol] <=> D-Galacturonate [periplasm] + H+ [periplasm]

541. D-Galacturonate diffusion extracellular to periplasm
   D-Galacturonate [extracellular space] <=> D-Galacturonate [periplasm]

542. D-Galactose diffusion extracellular to periplasm
   D-Galactose [extracellular space] <=> D-Galactose [periplasm]

543. D-galactose transport via ABC system, periplasmatic, EC 3.6.3.17
   ATP [cytosol] + D-Galactose [periplasm] + H2O [cytosol] => ADP [cytosol] + D-Galactose [cytosol] + H+ [cytosol] + phosphate [cytosol]

544. Galactose Transport (Uniport), periplasmatic
   D-Galactose [periplasm] <=> D-Galactose [cytosol]

545. D-Galactose Transport via Proton Symport, periplasmatic
   D-Galactose [periplasm] + 2 H+ [periplasm] => D-Galactose [cytosol] + 2 H+ [cytosol]

546. D-Glucosamine diffusion extracellular to periplasm
   D-Glucosamine [extracellular space] <=> D-Glucosamine [periplasm]

547. D-glucosamine transport via PEP:Pyr PTS, periplasmatic
   D-Glucosamine [periplasm] + Phosphoenolpyruvate [cytosol] => D-Glucosamine 6-phosphate [cytosol] + Pyruvate [cytosol]

548. gamma-butyrobetaine transport, periplasmatic
   gamma-butyrobetaine [cytosol] => gamma-butyrobetaine [periplasm]

549. Glycocholate diffusion extracellular to periplasm
   glycocholate [extracellular space] <=> glycocholate [periplasm]

550. glucuronide-conjugate of 3-methoxy-acetaminophen diffusion extracellular to periplasm
   glucuronide-conjugate of 3-methoxy-acetaminophen [extracellular space] <=> glucuronide-conjugate of 3-methoxy-acetaminophen [periplasm]

551. Glucuronate transport in via proton symport glucuronide-conjugate of 3-methoxy-acetaminophen, periplasmatic
   glucuronide-conjugate of 3-methoxy-acetaminophen [periplasm] + H+ [periplasm] => glucuronide-conjugate of 3-methoxy-acetaminophen [cytosol] + H+ [cytosol]

552. D-gluconate diffusion extracellular to periplasm
   D-gluconate [extracellular space] <=> D-gluconate [periplasm]

553. D-gluconate transport via proton symport, reversible, periplasmatic
   D-gluconate [periplasm] + H+ [periplasm] <=> D-gluconate [cytosol] + H+ [cytosol]

554. D-glucarate(2-) diffusion extracellular to periplasm
   D-glucarate(2-) [extracellular space] <=> D-glucarate(2-) [periplasm]

555. glucarate transport in via proton symport, periplasmatic
   D-glucarate(2-) [periplasm] + H+ [periplasm] <=> D-glucarate(2-) [cytosol] + H+ [cytosol]

556. D-glucuronate diffusion extracellular to periplasm
   D-glucuronate [extracellular space] <=> D-glucuronate [periplasm]

557. glucuronate transport in via proton symport, periplasmatic
   D-glucuronate [periplasm] + H+ [periplasm] <=> D-glucuronate [cytosol] + H+ [cytosol]

558. D-glucose diffusion extracellular to periplasm
   D-glucose [extracellular space] <=> D-glucose [periplasm]

559. D-glucose transport via ABC system, periplasmatic, EC 3.6.3.17
   ATP [cytosol] + D-glucose [periplasm] + H2O [cytosol] => ADP [cytosol] + D-glucose [cytosol] + H+ [cytosol] + phosphate [cytosol]

560. D-glucose transport via PEP:Pyr PTS, periplasmatic
   D-glucose [periplasm] + Phosphoenolpyruvate [cytosol] => D-Glucose 6-phosphate [cytosol] + Pyruvate [cytosol]

561. D-glucose transport in via proton symport, periplasmatic
   D-glucose [periplasm] + H+ [periplasm] => D-glucose [cytosol] + H+ [cytosol]

562. L-glutamine diffusion extracellular to periplasm
   L-glutamine [extracellular space] <=> L-glutamine [periplasm]

563. L-glutamine transport via ABC system, periplasmatic, EC 3.6.3.21
   ATP [cytosol] + L-glutamine [periplasm] + H2O [cytosol] => ADP [cytosol] + L-glutamine [cytosol] + H+ [cytosol] + phosphate [cytosol]

564. L-glutamine reversible transport via proton symport, periplasmatic
   L-glutamine [periplasm] + H+ [periplasm] <=> L-glutamine [cytosol] + H+ [cytosol]

565. Galantamine Glucuronide diffusion extracellular to periplasm
   Galantamine Glucuronide [extracellular space] <=> Galantamine Glucuronide [periplasm]

566. Glucuronate transport in via proton symport Galantamine Glucuronide, periplasmatic
   Galantamine Glucuronide [periplasm] + H+ [periplasm] => Galantamine Glucuronide [cytosol] + H+ [cytosol]

567. beta-glucuronidase reaction product export Galantamine, periplasmatic
   Galantamine [cytosol] => Galantamine [periplasm]

568. Galantamine diffusion extracellular to periplasm
   Galantamine [extracellular space] <=> Galantamine [periplasm]

569. L-glutamate diffusion extracellular to periplasm
   L-glutamate [extracellular space] <=> L-glutamate [periplasm]

570. L-glutamate transport via ABC system, periplasmatic, EC 3.6.3.21
   ATP [cytosol] + L-glutamate [periplasm] + H2O [cytosol] => ADP [cytosol] + L-glutamate [cytosol] + H+ [cytosol] + phosphate [cytosol]

571. L-glutamate transport in via proton symport, periplasmatic
   L-glutamate [periplasm] + H+ [periplasm] => L-glutamate [cytosol] + H+ [cytosol]

572. Major Facilitator (Mfs) Tcdb:2.A.18.6.3, periplasmatic
   L-glutamate [periplasm] + Sodium [periplasm] => L-glutamate [cytosol] + Sodium [cytosol]

573. Glycyl-L-asparagine diffusion extracellular to periplasm
   Glycyl-L-asparagine [extracellular space] <=> Glycyl-L-asparagine [periplasm]

574. Glycyl-L-asparagine transport via ABC system, periplasmatic
   ATP [cytosol] + Glycyl-L-asparagine [periplasm] + H2O [cytosol] => ADP [cytosol] + Glycyl-L-asparagine [cytosol] + H+ [cytosol] + phosphate [cytosol]

575. Glycyl-L-aspartate diffusion extracellular to periplasm
   Glycyl-L-aspartate [extracellular space] <=> Glycyl-L-aspartate [periplasm]

576. Glycyl-L-aspartate transport via ABC system, periplasmatic
   ATP [cytosol] + Glycyl-L-aspartate [periplasm] + H2O [cytosol] => ADP [cytosol] + Glycyl-L-aspartate [cytosol] + H+ [cytosol] + phosphate [cytosol]

577. glycine betaine diffusion extracellular to periplasm
   glycine betaine [extracellular space] <=> glycine betaine [periplasm]

578. Glycine betaine transport via ABC system, periplasmatic
   ATP [cytosol] + glycine betaine [periplasm] + H2O [cytosol] => ADP [cytosol] + glycine betaine [cytosol] + H+ [cytosol] + phosphate [cytosol]

579. Glycine betaine transport via proton symport, reversible, periplasmatic
   glycine betaine [periplasm] + H+ [periplasm] <=> glycine betaine [cytosol] + H+ [cytosol]

580. Glycerol 3-phosphate diffusion extracellular to periplasm
   Glycerol 3-phosphate [extracellular space] <=> Glycerol 3-phosphate [periplasm]

581. sn-Glycerol 3-phosphate transport via ABC system, periplasmatic, EC 3.6.3.20
   ATP [cytosol] + Glycerol 3-phosphate [periplasm] + H2O [cytosol] => ADP [cytosol] + Glycerol 3-phosphate [cytosol] + H+ [cytosol] + phosphate [cytosol]

582. glycerol-3-phosphate transport in via proton symport irreversible, periplasmatic
   Glycerol 3-phosphate [periplasm] + H+ [periplasm] => Glycerol 3-phosphate [cytosol] + H+ [cytosol]

583. glycolate diffusion extracellular to periplasm
   glycolate [extracellular space] <=> glycolate [periplasm]

584. glycolate transport via proton symport, reversible, periplasmatic
   glycolate [periplasm] + H+ [periplasm] <=> glycolate [cytosol] + H+ [cytosol]

585. Gly-Cys diffusion extracellular to periplasm
   Gly-Cys [extracellular space] <=> Gly-Cys [periplasm]

586. Gly-Cys ABC transporter, periplasmatic
   ATP [cytosol] + Gly-Cys [periplasm] + H2O [cytosol] => ADP [cytosol] + Gly-Cys [cytosol] + H+ [cytosol] + phosphate [cytosol]

587. Glycerol diffusion extracellular to periplasm
   Glycerol [extracellular space] <=> Glycerol [periplasm]

588. Glycerol Transport via Channel, periplasmatic
   Glycerol [cytosol] <=> Glycerol [periplasm]

589. Glycyl-L-glutamine diffusion extracellular to periplasm
   Glycyl-L-glutamine [extracellular space] <=> Glycyl-L-glutamine [periplasm]

590. Glycyl-L-glutamine transport via ABC system, periplasmatic
   ATP [cytosol] + Glycyl-L-glutamine [periplasm] + H2O [cytosol] => ADP [cytosol] + Glycyl-L-glutamine [cytosol] + H+ [cytosol] + phosphate [cytosol]

591. Glycyl-L-glutamate diffusion extracellular to periplasm
   Glycyl-L-glutamate [extracellular space] <=> Glycyl-L-glutamate [periplasm]

592. Glycyl-L-glutamate transport via ABC system, periplasmatic
   ATP [cytosol] + Glycyl-L-glutamate [periplasm] + H2O [cytosol] => ADP [cytosol] + Glycyl-L-glutamate [cytosol] + H+ [cytosol] + phosphate [cytosol]

593. Glycylleucine diffusion extracellular to periplasm
   Glycylleucine [extracellular space] <=> Glycylleucine [periplasm]

594. Transport of Glycylleucine by the Apical Pept1 Amino Acid Transporters, periplasmatic
   Glycylleucine [periplasm] + H+ [periplasm] => Glycylleucine [cytosol] + H+ [cytosol]

595. Glycyl-L-methionine diffusion extracellular to periplasm
   Glycyl-L-methionine [extracellular space] <=> Glycyl-L-methionine [periplasm]

596. Glycyl-L-methionine transport via ABC system, periplasmatic
   ATP [cytosol] + Glycyl-L-methionine [periplasm] + H2O [cytosol] => ADP [cytosol] + Glycyl-L-methionine [cytosol] + H+ [cytosol] + phosphate [cytosol]

597. Glycylphenylalanine diffusion extracellular to periplasm
   Glycylphenylalanine [extracellular space] <=> Glycylphenylalanine [periplasm]

598. Glycyl-L-phenylalanine transport via ABC system, periplasmatic
   ATP [cytosol] + Glycylphenylalanine [periplasm] + H2O [cytosol] => ADP [cytosol] + Glycylphenylalanine [cytosol] + H+ [cytosol] + phosphate [cytosol]

599. Glycylproline diffusion extracellular to periplasm
   Glycylproline [extracellular space] <=> Glycylproline [periplasm]

600. Glycyl-L-proline transport via ABC system, periplasmatic
   ATP [cytosol] + Glycylproline [periplasm] + H2O [cytosol] => ADP [cytosol] + Glycylproline [cytosol] + H+ [cytosol] + phosphate [cytosol]

601. Glycyl-L-tyrosine diffusion extracellular to periplasm
   Glycyl-L-tyrosine [extracellular space] <=> Glycyl-L-tyrosine [periplasm]

602. Glycyl-L-tyrosine transport via ABC system, periplasmatic
   ATP [cytosol] + Glycyl-L-tyrosine [periplasm] + H2O [cytosol] => ADP [cytosol] + Glycyl-L-tyrosine [cytosol] + H+ [cytosol] + phosphate [cytosol]

603. Glycine diffusion extracellular to periplasm
   Glycine [extracellular space] <=> Glycine [periplasm]

604. Glycine Reversible Transport via Proton Symport, periplasmatic
   Glycine [periplasm] + H+ [periplasm] <=> Glycine [cytosol] + H+ [cytosol]

605. Gemfibrozil 1-O-Beta-Glucuronide diffusion extracellular to periplasm
   Gemfibrozil 1-O-Beta-Glucuronide [extracellular space] <=> Gemfibrozil 1-O-Beta-Glucuronide [periplasm]

606. Glucuronate transport in via proton symport Gemfibrozil 1-O-Beta-Glucuronide, periplasmatic
   Gemfibrozil 1-O-Beta-Glucuronide [periplasm] + H+ [periplasm] => Gemfibrozil 1-O-Beta-Glucuronide [cytosol] + H+ [cytosol]

607. M3 Glucuronide diffusion extracellular to periplasm
   M3 Glucuronide [extracellular space] <=> M3 Glucuronide [periplasm]

608. Glucuronate transport in via proton symport M3 Glucuronide, periplasmatic
   M3 Glucuronide [periplasm] + H+ [periplasm] => M3 Glucuronide [cytosol] + H+ [cytosol]

609. beta-glucuronidase reaction product export Gemfibrozil M3 (Benzoic Acid Metabolite), periplasmatic
   Gemfibrozil M3 (Benzoic Acid Metabolite) [cytosol] => Gemfibrozil M3 (Benzoic Acid Metabolite) [periplasm]

610. Gemfibrozil M3 (Benzoic Acid Metabolite) diffusion extracellular to periplasm
   Gemfibrozil M3 (Benzoic Acid Metabolite) [extracellular space] <=> Gemfibrozil M3 (Benzoic Acid Metabolite) [periplasm]

611. M2 Glucuronide diffusion extracellular to periplasm
   M2 Glucuronide [extracellular space] <=> M2 Glucuronide [periplasm]

612. Glucuronate transport in via proton symport M2 Glucuronide, periplasmatic
   M2 Glucuronide [periplasm] + H+ [periplasm] => M2 Glucuronide [cytosol] + H+ [cytosol]

613. beta-glucuronidase reaction product export Gemfibrozil M2 (Benzyl Alcohol Metabolite), periplasmatic
   Gemfibrozil M2 (Benzyl Alcohol Metabolite) [cytosol] => Gemfibrozil M2 (Benzyl Alcohol Metabolite) [periplasm]

614. Gemfibrozil M2 (Benzyl Alcohol Metabolite) diffusion extracellular to periplasm
   Gemfibrozil M2 (Benzyl Alcohol Metabolite) [extracellular space] <=> Gemfibrozil M2 (Benzyl Alcohol Metabolite) [periplasm]

615. M1 Glucuronide diffusion extracellular to periplasm
   M1 Glucuronide [extracellular space] <=> M1 Glucuronide [periplasm]

616. Glucuronate transport in via proton symport M1 Glucuronide, periplasmatic
   M1 Glucuronide [periplasm] + H+ [periplasm] => M1 Glucuronide [cytosol] + H+ [cytosol]

617. beta-glucuronidase reaction product export Gemfibrozil M1 (4-Ring Hydroxylated Metabolite), periplasmatic
   Gemfibrozil M1 (4-Ring Hydroxylated Metabolite) [cytosol] => Gemfibrozil M1 (4-Ring Hydroxylated Metabolite) [periplasm]

618. Gemfibrozil M1 (4-Ring Hydroxylated Metabolite) diffusion extracellular to periplasm
   Gemfibrozil M1 (4-Ring Hydroxylated Metabolite) [extracellular space] <=> Gemfibrozil M1 (4-Ring Hydroxylated Metabolite) [periplasm]

619. beta-glucuronidase reaction product export Gemfibrozil, periplasmatic
   Gemfibrozil [cytosol] => Gemfibrozil [periplasm]

620. Gemfibrozil diffusion extracellular to periplasm
   Gemfibrozil [extracellular space] <=> Gemfibrozil [periplasm]

621. Guanosine diffusion extracellular to periplasm
   Guanosine [extracellular space] <=> Guanosine [periplasm]

622. Guanosine Transport in via Proton Symport Reversible, periplasmatic
   Guanosine [periplasm] + H+ [periplasm] <=> Guanosine [cytosol] + H+ [cytosol]

623. glucuronide-thiomethyl-acetaminophen conjugate diffusion extracellular to periplasm
   glucuronide-thiomethyl-acetaminophen conjugate [extracellular space] <=> glucuronide-thiomethyl-acetaminophen conjugate [periplasm]

624. Glucuronate transport in via proton symport glucuronide-thiomethyl-acetaminophen conjugate, periplasmatic
   glucuronide-thiomethyl-acetaminophen conjugate [periplasm] + H+ [periplasm] => glucuronide-thiomethyl-acetaminophen conjugate [cytosol] + H+ [cytosol]

625. Water diffusion extracellular to periplasm
   H2O [extracellular space] <=> H2O [periplasm]

626. H2O Transport via Diffusion, periplasmatic
   H2O [periplasm] <=> H2O [cytosol]

627. hydrogen transport, periplasmatic
   Hydrogen [cytosol] <=> Hydrogen [periplasm]

628. Hydrogen diffusion extracellular to periplasm
   Hydrogen [extracellular space] <=> Hydrogen [periplasm]

629. Hexadecanoate (n-C16:0) diffusion extracellular to periplasm
   Hexadecanoate (n-C16:0) [extracellular space] <=> Hexadecanoate (n-C16:0) [periplasm]

630. Hexadecanoate transport via proton symport, periplasmatic
   H+ [periplasm] + Hexadecanoate (n-C16:0) [periplasm] => H+ [cytosol] + Hexadecanoate (n-C16:0) [cytosol]

631. hexanesulfonate diffusion extracellular to periplasm
   hexanesulfonate [extracellular space] <=> hexanesulfonate [periplasm]

632. hexanesulfonate transport via ABC system, periplasmatic
   ATP [cytosol] + H2O [cytosol] + hexanesulfonate [periplasm] => ADP [cytosol] + H+ [cytosol] + hexanesulfonate [cytosol] + phosphate [cytosol]

633. Mercury (Hg+2) ABC transporter, periplasmatic
   ATP [cytosol] + H2O [cytosol] + Hg2+ [cytosol] => ADP [cytosol] + H+ [cytosol] + Hg2+ [periplasm] + phosphate [cytosol]

634. Hg2+ diffusion extracellular to periplasm
   Hg2+ [extracellular space] <=> Hg2+ [periplasm]

635. L-histidine diffusion extracellular to periplasm
   L-histidine [extracellular space] <=> L-histidine [periplasm]

636. Transport of L-Histidine by Y+ Transporter, periplasmatic
   L-histidine [cytosol] <=> L-histidine [periplasm]

637. L-histidine transport via ABC system, periplasmatic, EC 3.6.3.21
   ATP [cytosol] + H2O [cytosol] + L-histidine [periplasm] => ADP [cytosol] + H+ [cytosol] + L-histidine [cytosol] + phosphate [cytosol]

638. L histidine transport in via proton symport, periplasmatic
   H+ [periplasm] + L-histidine [periplasm] => H+ [cytosol] + L-histidine [cytosol]

639. Hesperetin 3,7-Diglucuronide diffusion extracellular to periplasm
   Hesperetin 3,7-Diglucuronide [extracellular space] <=> Hesperetin 3,7-Diglucuronide [periplasm]

640. Glucuronate transport in via proton symport Hesperetin 3 7-Diglucuronide, periplasmatic
   H+ [periplasm] + Hesperetin 3,7-Diglucuronide [periplasm] => H+ [cytosol] + Hesperetin 3,7-Diglucuronide [cytosol]

641. Hesperetin 3-O-Glucuronide 7-Sulfate diffusion extracellular to periplasm
   Hesperetin 3-O-Glucuronide 7-Sulfate [extracellular space] <=> Hesperetin 3-O-Glucuronide 7-Sulfate [periplasm]

642. Glucuronate transport in via proton symport Hesperetin 3-O-Glucuronide 7-Sulfate, periplasmatic
   H+ [periplasm] + Hesperetin 3-O-Glucuronide 7-Sulfate [periplasm] => H+ [cytosol] + Hesperetin 3-O-Glucuronide 7-Sulfate [cytosol]

643. Hesperetin 3-O-Glucuronide (Aglycone Of Hesperidin) diffusion extracellular to periplasm
   Hesperetin 3-O-Glucuronide (Aglycone Of Hesperidin) [extracellular space] <=> Hesperetin 3-O-Glucuronide (Aglycone Of Hesperidin) [periplasm]

644. Glucuronate transport in via proton symport Hesperetin 3-O-Glucuronide (Aglycone Of Hesperidin), periplasmatic
   H+ [periplasm] + Hesperetin 3-O-Glucuronide (Aglycone Of Hesperidin) [periplasm] => H+ [cytosol] + Hesperetin 3-O-Glucuronide (Aglycone Of Hesperidin) [cytosol]

645. beta-glucuronidase reaction product export Hesperetin 3-O-Glucuronide (Aglycone Of Hesperidin), periplasmatic
   Hesperetin 3-O-Glucuronide (Aglycone Of Hesperidin) [cytosol] => Hesperetin 3-O-Glucuronide (Aglycone Of Hesperidin) [periplasm]

646. beta-glucuronidase reaction product export Hesperetin 3-O-Sulfate, periplasmatic
   Hesperetin 3-O-Sulfate [cytosol] => Hesperetin 3-O-Sulfate [periplasm]

647. Hesperetin 3-O-Sulfate diffusion extracellular to periplasm
   Hesperetin 3-O-Sulfate [extracellular space] <=> Hesperetin 3-O-Sulfate [periplasm]

648. Hesperetin 7-O-Glucuronide 3-Sulfate diffusion extracellular to periplasm
   Hesperetin 7-O-Glucuronide 3-Sulfate [extracellular space] <=> Hesperetin 7-O-Glucuronide 3-Sulfate [periplasm]

649. Glucuronate transport in via proton symport Hesperetin 7-O-Glucuronide 3-Sulfate, periplasmatic
   H+ [periplasm] + Hesperetin 7-O-Glucuronide 3-Sulfate [periplasm] => H+ [cytosol] + Hesperetin 7-O-Glucuronide 3-Sulfate [cytosol]

650. Hesperetin 7-O-Glucuronide (Aglycone Of Hesperidin) diffusion extracellular to periplasm
   Hesperetin 7-O-Glucuronide (Aglycone Of Hesperidin) [extracellular space] <=> Hesperetin 7-O-Glucuronide (Aglycone Of Hesperidin) [periplasm]

651. Glucuronate transport in via proton symport Hesperetin 7-O-Glucuronide (Aglycone Of Hesperidin), periplasmatic
   H+ [periplasm] + Hesperetin 7-O-Glucuronide (Aglycone Of Hesperidin) [periplasm] => H+ [cytosol] + Hesperetin 7-O-Glucuronide (Aglycone Of Hesperidin) [cytosol]

652. beta-glucuronidase reaction product export Hesperetin 7-O-Glucuronide (Aglycone Of Hesperidin), periplasmatic
   Hesperetin 7-O-Glucuronide (Aglycone Of Hesperidin) [cytosol] => Hesperetin 7-O-Glucuronide (Aglycone Of Hesperidin) [periplasm]

653. beta-glucuronidase reaction product export Hesperetin 7-O-Sulfate, periplasmatic
   Hesperetin 7-O-Sulfate [cytosol] => Hesperetin 7-O-Sulfate [periplasm]

654. Hesperetin 7-O-Sulfate diffusion extracellular to periplasm
   Hesperetin 7-O-Sulfate [extracellular space] <=> Hesperetin 7-O-Sulfate [periplasm]

655. beta-glucuronidase reaction product export Hesperetin, periplasmatic
   Hesperetin [cytosol] => Hesperetin [periplasm]

656. Hesperetin diffusion extracellular to periplasm
   Hesperetin [extracellular space] <=> Hesperetin [periplasm]

657. Hypoxanthine diffusion extracellular to periplasm
   Hypoxanthine [extracellular space] <=> Hypoxanthine [periplasm]

658. Hypoxanthine transport irreversible, periplasmatic
   Hypoxanthine [periplasm] => Hypoxanthine [cytosol]

659. proton diffusion extracellular to periplasm
   H+ [extracellular space] <=> H+ [periplasm]

660. ibuprofen acyl glucuronide diffusion extracellular to periplasm
   ibuprofen acyl glucuronide [extracellular space] <=> ibuprofen acyl glucuronide [periplasm]

661. Glucuronate transport in via proton symport ibuprofen acyl glucuronide, periplasmatic
   H+ [periplasm] + ibuprofen acyl glucuronide [periplasm] => H+ [cytosol] + ibuprofen acyl glucuronide [cytosol]

662. beta-glucuronidase reaction product export ibuprofen-S, periplasmatic
   ibuprofen-S [cytosol] => ibuprofen-S [periplasm]

663. ibuprofen-S diffusion extracellular to periplasm
   ibuprofen-S [extracellular space] <=> ibuprofen-S [periplasm]

664. L-Idonate diffusion extracellular to periplasm
   L-Idonate [extracellular space] <=> L-Idonate [periplasm]

665. L-idonate transport via proton symport, reversible, periplasmatic, EC 3.6.3
   H+ [periplasm] + L-Idonate [periplasm] <=> H+ [cytosol] + L-Idonate [cytosol]

666. L-isoleucine diffusion extracellular to periplasm
   L-isoleucine [extracellular space] <=> L-isoleucine [periplasm]

667. L-isoleucine transport via ABC system, periplasmatic
   ATP [cytosol] + H2O [cytosol] + L-isoleucine [periplasm] => ADP [cytosol] + H+ [cytosol] + L-isoleucine [cytosol] + phosphate [cytosol]

668. L-isoleucine reversible transport via proton symport, periplasmatic
   H+ [periplasm] + L-isoleucine [periplasm] <=> H+ [cytosol] + L-isoleucine [cytosol]

669. Transport of L-Isoleucine  via Sodium Symport, periplasmatic
   L-isoleucine [periplasm] + Sodium [periplasm] => L-isoleucine [cytosol] + Sodium [cytosol]

670. Indomethacin Glucuronide diffusion extracellular to periplasm
   Indomethacin Glucuronide [extracellular space] <=> Indomethacin Glucuronide [periplasm]

671. Glucuronate transport in via proton symport Indomethacin Glucuronide, periplasmatic
   H+ [periplasm] + Indomethacin Glucuronide [periplasm] => H+ [cytosol] + Indomethacin Glucuronide [cytosol]

672. beta-glucuronidase reaction product export Indomethacin, periplasmatic
   Indomethacin [cytosol] => Indomethacin [periplasm]

673. Indomethacin diffusion extracellular to periplasm
   Indomethacin [extracellular space] <=> Indomethacin [periplasm]

674. indole-3-acetate diffusion extracellular to periplasm
   indole-3-acetate [extracellular space] <=> indole-3-acetate [periplasm]

675. Indole-3-acetate transport in via proton symport reversible, periplasmatic
   H+ [periplasm] + indole-3-acetate [periplasm] <=> H+ [cytosol] + indole-3-acetate [cytosol]

676. Indole diffusion extracellular to periplasm
   Indole [extracellular space] <=> Indole [periplasm]

677. Indole transport via proton symport, reversible, periplasmatic
   H+ [periplasm] + Indole [periplasm] <=> H+ [cytosol] + Indole [cytosol]

678. Inosine diffusion extracellular to periplasm
   Inosine [extracellular space] <=> Inosine [periplasm]

679. Inosine Transport in via Proton Symport, Reversible, periplasmatic
   H+ [periplasm] + Inosine [periplasm] <=> H+ [cytosol] + Inosine [cytosol]

680. Indanyl Glucuronide M1 diffusion extracellular to periplasm
   Indanyl Glucuronide M1 [extracellular space] <=> Indanyl Glucuronide M1 [periplasm]

681. Glucuronate transport in via proton symport Indanyl Glucuronide M1, periplasmatic
   H+ [periplasm] + Indanyl Glucuronide M1 [periplasm] => H+ [cytosol] + Indanyl Glucuronide M1 [cytosol]

682. beta-glucuronidase reaction product export Indinavir, periplasmatic
   Indinavir [cytosol] => Indinavir [periplasm]

683. Indinavir diffusion extracellular to periplasm
   Indinavir [extracellular space] <=> Indinavir [periplasm]

684. Isethionic acid diffusion extracellular to periplasm
   Isethionic acid [extracellular space] <=> Isethionic acid [periplasm]

685. isethionate transport via ABC system, periplasmatic
   ATP [cytosol] + H2O [cytosol] + Isethionic acid [periplasm] => ADP [cytosol] + H+ [cytosol] + Isethionic acid [cytosol] + phosphate [cytosol]

686. Isoniazid diffusion extracellular to periplasm
   Isoniazid [extracellular space] <=> Isoniazid [periplasm]

687. Isoniazid permease, periplasmatic
   Isoniazid [periplasm] <=> Isoniazid [cytosol]

688. Isosorbide 5-Mononitrate 2-Beta-D-Glucuronide diffusion extracellular to periplasm
   Isosorbide 5-Mononitrate 2-Beta-D-Glucuronide [extracellular space] <=> Isosorbide 5-Mononitrate 2-Beta-D-Glucuronide [periplasm]

689. Glucuronate transport in via proton symport Isosorbide 5-Mononitrate 2-Beta-D-Glucuronide, periplasmatic
   H+ [periplasm] + Isosorbide 5-Mononitrate 2-Beta-D-Glucuronide [periplasm] => H+ [cytosol] + Isosorbide 5-Mononitrate 2-Beta-D-Glucuronide [cytosol]

690. beta-glucuronidase reaction product export Isosorbide 5-Mononitrate, periplasmatic
   Isosorbide 5-Mononitrate [cytosol] => Isosorbide 5-Mononitrate [periplasm]

691. Isosorbide 5-Mononitrate  diffusion extracellular to periplasm
   Isosorbide 5-Mononitrate [extracellular space] <=> Isosorbide 5-Mononitrate [periplasm]

692. Ketoprofen Glucuronide diffusion extracellular to periplasm
   Ketoprofen Glucuronide [extracellular space] <=> Ketoprofen Glucuronide [periplasm]

Subsystem: Transport, periplasmatic